A KEGG organism pathway
Organism: Bordetella bronchiseptica 253 (Prokaryotes > Bacteria > Betaproteobacteria > Bordetella)
Derived from the reference map by orthology, which does not show that the pathway is active here.

Reactions
2-Chloromaleylacetate => 2-Maleylacetate. 2-Chloromaleylacetate + NADH <=> 2-Maleylacetate + NAD+ + Cl- (R05355, EC 1.3.1.32). Catalysed by maleylacetate reductase: BN112_0594.
2,5-Dichloro-carboxymethylenebut-2-en-4-olide => 2,5-Dichloro-4-oxohex-2-enedioate. 2,5-Dichloro-carboxymethylenebut-2-en-4-olide + H2O <=> 2,5-Dichloro-4-oxohex-2-enedioate (R06835, EC 3.1.1.45). Catalysed by carboxymethylenebutenolidase: BN112_1039, BN112_0518, BN112_2127.
2,5-Dichloro-4-oxohex-2-enedioate => 2-Chloro-3-oxoadipate. 2,5-Dichloro-4-oxohex-2-enedioate + 2 NADH + 2 H+ <=> 2-Chloro-3-oxoadipate + Hydrochloric acid + 2 NAD+ (R06848, EC 1.3.1.32). Catalysed by maleylacetate reductase: BN112_0594.
Chloroacetic acid => Glycolate. Chloroacetic acid + H2O <=> Glycolate + Hydrochloric acid (R05287, EC 3.8.1.2). Catalysed by 2-haloacid dehalogenase: BN112_1668, BN112_3746.
cis-2-Chloro-4-carboxymethylenebut-2-en-1,4-olide => 2-Chloromaleylacetate. cis-2-Chloro-4-carboxymethylenebut-2-en-1,4-olide + H2O <=> 2-Chloromaleylacetate (R05511, EC 3.1.1.45). Catalysed by carboxymethylenebutenolidase: BN112_1039, BN112_0518, BN112_2127.
trans-4-Carboxymethylenebut-2-en-4-olide => 2-Maleylacetate. trans-4-Carboxymethylenebut-2-en-4-olide + H2O <=> 2-Maleylacetate (R06838, EC 3.1.1.45). Catalysed by carboxymethylenebutenolidase: BN112_1039, BN112_0518, BN112_2127.
cis-4-Carboxymethylenebut-2-en-4-olide => 2-Maleylacetate. cis-4-Carboxymethylenebut-2-en-4-olide + H2O <=> 2-Maleylacetate (R03893, EC 3.1.1.45). Catalysed by carboxymethylenebutenolidase: BN112_1039, BN112_0518, BN112_2127.
Protoanemonin => cis-Acetylacrylate. Protoanemonin + H2O <=> cis-Acetylacrylate (R05510, EC 3.1.1.45). Catalysed by carboxymethylenebutenolidase: BN112_1039, BN112_0518, BN112_2127.
4-Chlorocatechol => 5-Chloro-2-hydroxymuconic semialdehyde. 4-Chlorocatechol + Oxygen <=> 5-Chloro-2-hydroxymuconic semialdehyde (R05406, EC 1.13.11.2). Catalysed by catechol 2,3-dioxygenase: BN112_3652.
2,3,5-Trichlorodienelactone => 2,3,5-Trichloromaleylacetate. 2,3,5-Trichlorodienelactone + H2O <=> 2,3,5-Trichloromaleylacetate (R09136, EC 3.1.1.45). Catalysed by carboxymethylenebutenolidase: BN112_1039, BN112_0518, BN112_2127.
2,3,5-Trichloromaleylacetate => 2,4-Dichloro-3-oxoadipate. 2,3,5-Trichloromaleylacetate + 2 NADH + 2 H+ <=> 2,4-Dichloro-3-oxoadipate + 2 NAD+ + Hydrochloric acid (R09137, EC 1.3.1.32). Catalysed by maleylacetate reductase: BN112_0594.
2,3,5-Trichloromaleylacetate => 2,4-Dichloro-3-oxoadipate. 2,3,5-Trichloromaleylacetate + 2 NADPH + 2 H+ <=> 2,4-Dichloro-3-oxoadipate + 2 NADP+ + Hydrochloric acid (R09138, EC 1.3.1.32). Catalysed by maleylacetate reductase: BN112_0594.

Name of this pathway: Chlorocyclohexane and chlorobenzene degradation - Bordetella bronchiseptica 253
KEGG pathway bbh00361
Class: Metabolism > Xenobiotics biodegradation and metabolism
